One subsystem of L_lactis_3A (DriesClose/Validation-PaRMMoSaHN), a genome-scale metabolic model of an organism or community that the file does not name: 9 reactions and 1 gene.

- NAD + Androsterone ⇌ H+ + NADH + Androstanedione in the cytosol. Androsterone:NAD+ oxidoreductase (EC 1.1.1.213), encoded by EABAIN_01540. KEGG R02476; MetaNetX MNXR107533.
- NADP + Androsterone ⇌ H+ + NADPH + Androstanedione in the cytosol. Androsterone:NADP+ oxidoreductase (EC 1.1.1.213), encoded by EABAIN_01540. KEGG R02477; MetaNetX MNXR107534.
- NAD + 5beta-Cholestane-3alpha,7alpha-diol ⇌ H+ + NADH + 7alpha-Hydroxy-5beta-cholestan-3-one in the cytosol. 3alpha,7alpha-Dihydroxy-5beta-cholestane:NAD+ oxidoreductase (B-specific) (EC 1.1.1.213), encoded by EABAIN_01540. KEGG R04818; MetaNetX MNXR109139.
- NADP + 5beta-Cholestane-3alpha,7alpha-diol ⇌ H+ + NADPH + 7alpha-Hydroxy-5beta-cholestan-3-one in the cytosol. 3alpha,7alpha-Dihydroxy-5beta-cholestane:NADP+ oxidoreductase (B-specific) (EC 1.1.1.213), encoded by EABAIN_01540. KEGG R04819; MetaNetX MNXR109140.
- NAD + 3alpha,7alpha,12alpha-Trihydroxycoprostane ⇌ H+ + NADH + 7alpha,12alpha-Dihydroxy-5beta-cholestan-3-one in the cytosol. 3alpha,7alpha,12alpha-Trihydroxy-5beta-cholestane:NAD+ oxidoreductase (B-specific) (EC 1.1.1.213), encoded by EABAIN_01540. KEGG R04824; MetaNetX MNXR109142.
- NADP + 3alpha,7alpha,12alpha-Trihydroxycoprostane ⇌ H+ + NADPH + 7alpha,12alpha-Dihydroxy-5beta-cholestan-3-one in the cytosol. 3alpha,7alpha,12alpha-Trihydroxy-5beta-cholestane:NADP+ oxidoreductase (B-specific) (EC 1.1.1.213), encoded by EABAIN_01540. KEGG R04825; MetaNetX MNXR109143.
- H+ + NADPH + 5alpha-Pregnane-3,20-dione ⇌ NADP + 3-alpha-OH DHP in the cytosol. 3alpha-hydroxy-5alpha-pregnan-20-one:NADP+ 3-oxidoreductase(A-specific) (EC 1.1.1.213), encoded by EABAIN_01540. KEGG R07138, R08957; MetaNetX MNXR110839.
- H+ + NADPH + Allopregnane-21-ol-3,20-dione ⇌ NADP + 5-alpha-THDOC in the cytosol. 3alpha,21-dihydroxy-5alpha-pregnan-20-one:NADP+ 3-oxidoreductase(A-specific) (EC 1.1.1.213), encoded by EABAIN_01540. KEGG R08955; MetaNetX MNXR112445.
- H+ + NADPH + Allopregnan-20alpha-ol-3-one ⇌ NADP + Allopregnane-3alpha,20alpha-diol in the cytosol. 5alpha-pregnane-3alpha,20alpha-diol:NADP+ oxidoreductase(A-specific) (EC 1.1.1.213), encoded by EABAIN_01540. KEGG R08960; MetaNetX MNXR112449.

Subsystem: allopregnanolone biosynthesis